Model Exported from COBRA Toolbox (emilpaulitz/PCM): MetaCyc:guanosine ribonucleotides de novo biosynthesis
Organism: an organism or community that the file does not name
4 reactions and 2 genes.

- Adenosine 5-triphosphate + Guanosine diphosphate → Adenosine 5-diphosphate + Guanosine triphosphate in the chloroplast. ATP:GDP phosphotransferase (EC 2.7.4.6), encoded by ATSah_0_5G61460.
- Adenosine 5-triphosphate + GMP ⇌ Adenosine 5-diphosphate + Guanosine diphosphate + 2 H+, proton in the chloroplast. ATP:GMP phosphotransferase (EC 2.7.4.8), encoded by At3g06200. Imported from aragem model, gpr from Uniprot
- H2O, water + NAD+ + H+, proton + Inosine 5-Monophosphate ⇌ NADH + Xanthosine 5'-phosphate in the chloroplast. IMP:NAD+ oxidoreductase (EC 1.1.1.205), no gene assigned. Evidence and GPR from Uniprot or BRENDA
- H2O, water + Adenosine 5-triphosphate + Glutamine + Xanthosine 5'-phosphate → Diphosphate, Pyrophosphate + Adenosine 5-monophosphate + Glutamate + 2 H+, proton + GMP in the chloroplast. xanthosine-5'-phosphate:L-glutamine amido-ligase (AMP-forming) (EC 6.3.5.2), no gene assigned. Evidence and GPR from Uniprot or BRENDA